Metabolic pathways - Enterococcus dispar (part 3 of 5)
KEGG pathway eds01100
Organism: Enterococcus dispar (Prokaryotes > Bacteria > Bacilli > Enterococcus)
Genes are placed on KEGG's reference pathway by orthology. The organism may not use every step.

[C5 isoprenoid biosynthesis, mevalonate pathway (module M00095, partly present)]
Step 4: (R)-Mevalonate <=> (R)-5-Phosphomevalonate. ATP + (R)-Mevalonate <=> ADP + (R)-5-Phosphomevalonate (R02245, EC 2.7.1.36). Catalysed by mevalonate kinase: mvk (PML78_10000).
Step 5: (R)-5-Phosphomevalonate <=> (R)-5-Diphosphomevalonate. ATP + (R)-5-Phosphomevalonate <=> ADP + (R)-5-Diphosphomevalonate (R03245, EC 2.7.4.2). Catalysed by phosphomevalonate kinase: PML78_09990.
Step 6: (R)-5-Diphosphomevalonate <=> Isopentenyl diphosphate. ATP + (R)-5-Diphosphomevalonate <=> ADP + Orthophosphate + Isopentenyl diphosphate + CO2 (R01121, EC 4.1.1.33). Catalysed by diphosphomevalonate decarboxylase: mvaD (PML78_09995).
Step 7: Isopentenyl diphosphate <=> Dimethylallyl diphosphate (R01123, EC 5.3.3.2). Catalysed by isopentenyl-diphosphate Delta-isomerase: fni (PML78_09985).

[Semi-phosphorylative Entner-Doudoroff pathway, gluconate => glycerate-3P (module M00308, partly present)]
Step 1: D-Gluconic acid <=> 2-Dehydro-3-deoxy-D-gluconate. Reaction R01538. No gene is listed for this step.
Step 2: 2-Dehydro-3-deoxy-D-gluconate <=> 2-Dehydro-3-deoxy-6-phospho-D-gluconate. ATP + 2-Dehydro-3-deoxy-D-gluconate <=> ADP + 2-Dehydro-3-deoxy-6-phospho-D-gluconate (R01541, EC 2.7.1.45). Catalysed by 2-dehydro-3-deoxygluconokinase: PML78_03980.
Step 3: 2-Dehydro-3-deoxy-6-phospho-D-gluconate <=> D-Glyceraldehyde 3-phosphate + Pyruvate (R05605, EC 4.1.2.14). Catalysed by 2-dehydro-3-deoxyphosphogluconate aldolase / (4S)-4-hydroxy-2-oxoglutarate aldolase: PML78_03965, PML78_06865.
Step 4: D-Glyceraldehyde 3-phosphate <=> 3-Phospho-D-glyceroyl phosphate. Reaction R01061 (gap), as in step 6 of module M00001.
Step 5: 3-Phospho-D-glyceroyl phosphate <=> 3-Phospho-D-glycerate. Reaction R01512 (PML78_11730), as in step 7 of module M00001.

[Cysteine biosynthesis, methionine => cysteine (module M00609, partly present)]
Step 1: L-Methionine <=> S-Adenosyl-L-methionine. Orthophosphate + Diphosphate + S-Adenosyl-L-methionine <=> ATP + L-Methionine + H2O (R00177, EC 2.5.1.6). Catalysed by S-adenosylmethionine synthetase: metK (PML78_06320).
Step 2: S-Adenosyl-L-methionine <=> S-Adenosyl-L-homocysteine (R10404, EC 2.1.1.-). Catalysed by putative AdoMet-dependent methyltransferase: PML78_10310.
Step 3: S-Adenosyl-L-homocysteine <=> S-Ribosyl-L-homocysteine. S-Adenosyl-L-homocysteine + H2O <=> S-Ribosyl-L-homocysteine + Adenine (R00194, EC 3.2.2.9). Catalysed by adenosylhomocysteine nucleosidase: PML78_05850.
Step 4: S-Ribosyl-L-homocysteine <=> L-Homocysteine. S-Ribosyl-L-homocysteine <=> (S)-4,5-Dihydroxypentane-2,3-dione + L-Homocysteine (R01291, EC 4.4.1.21). Catalysed by S-ribosylhomocysteine lyase: PML78_10315.
Step 5: L-Homocysteine <=> L-Cystathionine. Reaction R10305. No gene is listed for this step.
Step 6: L-Cystathionine <=> L-Cysteine. Reaction R01001. No gene is listed for this step.

[Isoleucine biosynthesis, pyruvate => 2-oxobutanoate (module M00535, partly present)]
Step 1: Pyruvate <=> (R)-2-Methylmalate. Reaction R07399. No gene is listed for this step.
Step 2: (R)-2-Methylmalate <=> 2-Methylmaleate. (R)-2-Methylmalate <=> 2-Methylmaleate + H2O (R03896, EC 4.2.1.35). Catalysed by 3-isopropylmalate/(R)-2-methylmalate dehydratase large subunit: leuC; 3-isopropylmalate/(R)-2-methylmalate dehydratase small subunit: leuD.
Step 3: 2-Methylmaleate <=> D-erythro-3-Methylmalate. 2-Methylmaleate + H2O <=> D-erythro-3-Methylmalate (R03898, EC 4.2.1.35). Catalysed by 3-isopropylmalate/(R)-2-methylmalate dehydratase large subunit: leuC; 3-isopropylmalate/(R)-2-methylmalate dehydratase small subunit: leuD.
Step 4: D-erythro-3-Methylmalate <=> 2-Oxobutanoate. 2-Oxobutanoate + CO2 + NADH + H+ <=> D-erythro-3-Methylmalate + NAD+ (R00994, EC 1.1.1.85). Catalysed by 3-isopropylmalate dehydrogenase: leuB.

[Serine biosynthesis, glycerate-3P => serine (module M00020, partly present)]
Step 1: 3-Phospho-D-glycerate <=> 3-Phosphonooxypyruvate. 3-Phospho-D-glycerate + NAD+ <=> 3-Phosphonooxypyruvate + NADH + H+ (R01513, EC 1.1.1.95). Catalysed by D-3-phosphoglycerate dehydrogenase / 2-oxoglutarate reductase: PML78_05060.
Step 2: 3-Phosphonooxypyruvate <=> O-Phospho-L-serine. O-Phospho-L-serine + 2-Oxoglutarate <=> 3-Phosphonooxypyruvate + L-Glutamate (R04173, EC 2.6.1.52). Catalysed by phosphoserine aminotransferase: serC (PML78_05055).
Step 3: O-Phospho-L-serine <=> L-Serine. Reaction R00582. No gene is listed for this step.

[Glycogen degradation, glycogen => glucose-6P (module M00855, partly present)]
Step 1: Starch <=> D-Glucose 1-phosphate. Starch + Orthophosphate <=> Amylose + D-Glucose 1-phosphate (R02111, EC 2.4.1.1). Catalysed by glycogen phosphorylase: PML78_13075; pullulanase: PML78_13080.
Step 2: D-Glucose 1-phosphate <=> D-Glucose 6-phosphate (R08639, EC 5.4.2.2). Catalysed by phosphoglucomutase: PML78_03095, PML78_07545.

[Further reactions]
  Propenoyl-CoA <=> Propanoyl-CoA. Propanoyl-CoA + NADP+ <=> Propenoyl-CoA + NADPH + H+ (R00919, EC 1.3.1.-). Catalysed by acrylyl-CoA reductase (NADPH): PML78_11245.
  Catechol <=> 2-Hydroxymuconate semialdehyde. Catechol + Oxygen <=> 2-Hydroxymuconate semialdehyde (R00816, EC 1.13.11.2). Catalysed by catechol 2,3-dioxygenase: PML78_05555.
  2-Hydroxymuconate <=> gamma-Oxalocrotonate (R03966, EC 5.3.2.6). Catalysed by 4-oxalocrotonate tautomerase: PML78_01860.
  Acetaldehyde <=> Acetyl-CoA. Acetaldehyde + CoA + NAD+ <=> Acetyl-CoA + NADH + H+ (R00228, EC 1.2.1.10). Catalysed by acetaldehyde dehydrogenase (acetylating): PML78_10240; acetaldehyde dehydrogenase / alcohol dehydrogenase: adhE (PML78_09975).
  4-Methylcatechol <=> 2-Hydroxy-5-methyl-cis,cis-muconic semialdehyde. 4-Methylcatechol + Oxygen <=> 2-Hydroxy-5-methyl-cis,cis-muconic semialdehyde (R05295, EC 1.13.11.2). Catalysed by catechol 2,3-dioxygenase: PML78_05555.
  2-Hydroxy-5-methyl-cis,cis-muconate <=> 2-Oxo-5-methyl-cis-muconate (R05389, EC 5.3.2.6). Catalysed by 4-oxalocrotonate tautomerase: PML78_01860.
  Pyruvate <=> Phosphoenolpyruvate. ATP + Pyruvate + Orthophosphate <=> AMP + Phosphoenolpyruvate + Diphosphate (R00206, EC 2.7.9.1). Catalysed by pyruvate, orthophosphate dikinase: ppdK (PML78_12210).
  Pyruvate <=> Oxaloacetate. ATP + Pyruvate + HCO3- <=> ADP + Orthophosphate + Oxaloacetate (R00344, EC 6.4.1.1). Catalysed by pyruvate carboxylase: PML78_00125.
  2-Oxoglutarate <=> L-Glutamate. L-Glutamate + NADP+ + H2O <=> 2-Oxoglutarate + Ammonia + NADPH + H+ (R00248, EC 1.4.1.13, 1.4.1.4). Catalysed by glutamate dehydrogenase (NADP+): gdhA (PML78_12635); glutamate synthase (NADPH) large chain: gltB (PML78_03390); glutamate synthase (NADPH) small chain: gltA (PML78_01790), PML78_03385.
  D-Erythrose 4-phosphate + Glycerone phosphate <=> Sedoheptulose 1,7-bisphosphate. Sedoheptulose 1,7-bisphosphate <=> Glycerone phosphate + D-Erythrose 4-phosphate (R01829, EC 4.1.2.13). Catalysed by fructose-bisphosphate aldolase, class II: PML78_04335.
  Dihydropteroate <=> Dihydrofolate. ATP + Dihydropteroate + L-Glutamate <=> ADP + Orthophosphate + Dihydrofolate (R02237, EC 6.3.2.12, 6.3.2.17). Catalysed by dihydrofolate synthase / folylpolyglutamate synthase: PML78_04460.
  Dihydrofolate <=> Tetrahydrofolate. Tetrahydrofolate + NAD+ <=> Dihydrofolate + NADH + H+ (R00936, EC 1.5.1.3). Catalysed by dihydrofolate reductase: PML78_02695.
  Dihydrofolate <=> Tetrahydrofolate. Tetrahydrofolate + NADP+ <=> Dihydrofolate + NADPH + H+ (R00939, EC 1.5.1.3). Catalysed by dihydrofolate reductase: PML78_02695.
  5'-Methylthioadenosine <=> 5-Methylthio-D-ribose. 5'-Methylthioadenosine + H2O <=> Adenine + 5-Methylthio-D-ribose (R01401, EC 3.2.2.9). Catalysed by adenosylhomocysteine nucleosidase: PML78_05850.
  D-Glycerate <=> 2-Phospho-D-glycerate. D-Glycerate + ATP <=> 2-Phospho-D-glycerate + ADP (R08572, EC 2.7.1.165). Catalysed by glycerate 2-kinase: PML78_11150.
  L-Glutamate <=> L-Glutamyl-tRNA(Glu). tRNA(Glu) + L-Glutamate + ATP <=> L-Glutamyl-tRNA(Glu) + Diphosphate + AMP (R05578, EC 6.1.1.24). Catalysed by nondiscriminating glutamyl-tRNA synthetase: gltX (PML78_07070).
  Coproporphyrinogen III <=> Protoporphyrinogen IX. Coproporphyrinogen III + 2 S-Adenosyl-L-methionine <=> Protoporphyrinogen IX + 2 CO2 + 2 L-Methionine + 2 5'-Deoxyadenosine (R06895, EC 1.3.98.3). Catalysed by oxygen-independent coproporphyrinogen III oxidase: hemW (PML78_00695).
  Protoporphyrinogen IX <=> Protoporphyrin. Protoporphyrinogen IX + 3 Quinone <=> Protoporphyrin + 3 Hydroquinone (R09489, EC 1.3.5.3). Catalysed by menaquinone-dependent protoporphyrinogen oxidase: PML78_05310.
  2-Phosphoglycolate <=> Glycolate. 2-Phosphoglycolate + H2O <=> Glycolate + Orthophosphate (R01334, EC 3.1.3.18). Catalysed by phosphoglycolate phosphatase: PML78_10470.
  Glycine <=> Ammonia. Glycine + Tetrahydrofolate + NAD+ <=> 5,10-Methylenetetrahydrofolate + Ammonia + CO2 + NADH + H+ (R01221, EC 1.4.1.27). Catalysed by dihydrolipoyl dehydrogenase: lpdA; glycine cleavage system H protein: PML78_05390.
  Uridine <=> alpha-D-Ribose 1-phosphate. Uridine + Orthophosphate <=> Uracil + alpha-D-Ribose 1-phosphate (R01876, EC 2.4.2.2). Catalysed by pyrimidine-nucleoside phosphorylase: PML78_08990.
  Guanosine <=> alpha-D-Ribose 1-phosphate. Guanosine + Orthophosphate <=> Guanine + alpha-D-Ribose 1-phosphate (R02147, EC 2.4.2.1). Catalysed by purine-nucleoside phosphorylase: PML78_09030; purine-nucleoside phosphorylase: deoD (PML78_09035).
  5-Amino-6-(5'-phospho-D-ribitylamino)uracil <=> 5-Amino-6-(1-D-ribitylamino)uracil. 5-Amino-6-(5'-phospho-D-ribitylamino)uracil + H2O <=> 5-Amino-6-(1-D-ribitylamino)uracil + Orthophosphate (R07280, EC 3.1.3.104). Catalysed by 5-amino-6-(5-phospho-D-ribitylamino)uracil phosphatase: PML78_12735.
  Riboflavin <=> FMN. ATP + Riboflavin <=> ADP + FMN (R00549, EC 2.7.1.26). Catalysed by riboflavin kinase / FMN adenylyltransferase: ribF (PML78_01805).
  FMN <=> FAD. ATP + FMN <=> Diphosphate + FAD (R00161, EC 2.7.7.2). Catalysed by riboflavin kinase / FMN adenylyltransferase: ribF.
  Adenylyl-[sulfur-carrier protein] <=> Thiocarboxy-[sulfur-carrier protein]. [Enzyme]-S-sulfanylcysteine + Adenylyl-[sulfur-carrier protein] + Reduced acceptor <=> AMP + Thiocarboxy-[sulfur-carrier protein] + [Enzyme]-cysteine + Acceptor (R07461, EC 2.8.1.4). Catalysed by tRNA uracil 4-sulfurtransferase: thiI (PML78_04485).
  4-Amino-2-methyl-5-(phosphooxymethyl)pyrimidine <=> 4-Amino-5-hydroxymethyl-2-methylpyrimidine diphosphate. ATP + 4-Amino-2-methyl-5-(phosphooxymethyl)pyrimidine <=> ADP + 4-Amino-5-hydroxymethyl-2-methylpyrimidine diphosphate (R04509, EC 2.7.4.7). Catalysed by hydroxymethylpyrimidine/phosphomethylpyrimidine kinase: thiD (PML78_00930).
  1,4-Dihydroxy-2-naphthoate + all-trans-Polyprenyl diphosphate <=> Demethylmenaquinol. all-trans-Polyprenyl diphosphate + 1,4-Dihydroxy-2-naphthoate <=> Demethylmenaquinol + Diphosphate + CO2 (R10757, EC 2.5.1.74). Catalysed by 1,4-dihydroxy-2-naphthoate polyprenyltransferase: PML78_08460.
  N-Acetyl-L-2-amino-6-oxopimelate <=> N6-Acetyl-LL-2,6-diaminoheptanedioate. N6-Acetyl-LL-2,6-diaminoheptanedioate + 2-Oxoglutarate <=> N-Acetyl-L-2-amino-6-oxopimelate + L-Glutamate (R04467, EC 2.6.1.-). Catalysed by aminotransferase: PML78_12035.
  L-Cystathionine <=> L-Homocysteine. L-Cystathionine + H2O <=> L-Homocysteine + Ammonia + Pyruvate (R01286, EC 4.4.1.13). Catalysed by cysteine-S-conjugate beta-lyase: PML78_10305; cysteine-S-conjugate beta-lyase: PML78_04815, PML78_07145.
  Nicotinate D-ribonucleotide <=> Deamino-NAD+. ATP + Nicotinate D-ribonucleotide <=> Diphosphate + Deamino-NAD+ (R03005, EC 2.7.7.18). Catalysed by nicotinate-nucleotide adenylyltransferase: PML78_01930.
  Deamino-NAD+ <=> NAD+. ATP + Deamino-NAD+ + Ammonia <=> AMP + Diphosphate + NAD+ (R00189, EC 6.3.1.5). Catalysed by NAD+ synthase: nadE (PML78_11135).
  Oxaloacetate + Propanoyl-CoA <=> 2-Methylcitrate. 2-Methylcitrate + CoA <=> Propanoyl-CoA + Oxaloacetate + H2O (R00931, EC 2.3.3.5). Catalysed by 2-methylcitrate synthase: PML78_03200.
  (Z)-But-2-ene-1,2,3-tricarboxylate <=> (2S,3R)-3-Hydroxybutane-1,2,3-tricarboxylate. (2S,3R)-3-Hydroxybutane-1,2,3-tricarboxylate <=> (Z)-But-2-ene-1,2,3-tricarboxylate + H2O (R04425, EC 4.2.1.99). Catalysed by aconitate hydratase A / 2-methylisocitrate dehydratase: acnA.
  L-Leucine <=> 4-Methyl-2-oxopentanoate. L-Leucine + 2-Oxoglutarate <=> 4-Methyl-2-oxopentanoate + L-Glutamate (R01090, EC 2.6.1.42). Catalysed by branched-chain amino acid aminotransferase: PML78_11795.
  D-Fructose 6-phosphate <=> D-Mannose 6-phosphate. D-Mannose 6-phosphate <=> D-Fructose 6-phosphate (R00772, EC 5.3.1.8). Catalysed by mannose-6-phosphate isomerase: manA (PML78_05545).
  4-(Cytidine 5'-diphospho)-2-C-methyl-D-erythritol <=> 2-Phospho-4-(cytidine 5'-diphospho)-2-C-methyl-D-erythritol. 4-(Cytidine 5'-diphospho)-2-C-methyl-D-erythritol + ATP <=> 2-Phospho-4-(cytidine 5'-diphospho)-2-C-methyl-D-erythritol + ADP (R05634, EC 2.7.1.148). Catalysed by 4-diphosphocytidyl-2-C-methyl-D-erythritol kinase: ispE (PML78_06825).
  2-Phospho-4-(cytidine 5'-diphospho)-2-C-methyl-D-erythritol <=> 2-C-Methyl-D-erythritol 2,4-cyclodiphosphate. 2-Phospho-4-(cytidine 5'-diphospho)-2-C-methyl-D-erythritol <=> 2-C-Methyl-D-erythritol 2,4-cyclodiphosphate + CMP (R05637, EC 4.6.1.12). Catalysed by 2-C-methyl-D-erythritol 2,4-cyclodiphosphate synthase: ispF (PML78_07075).
  Pyruvate <=> L-Alanine. L-Alanine + 2-Oxoglutarate <=> Pyruvate + L-Glutamate (R00258, EC 2.6.1.2). Catalysed by alanine-synthesizing transaminase: PML78_13105.
  Anthraniloyl-CoA <=> 2-Methylquinolin-4-ol. Anthraniloyl-CoA + 2 Malonyl-CoA <=> 2-Methylquinolin-4-ol + 3 CO2 + 3 CoA (R12049, EC 2.3.1.-). Catalysed by acyl carrier protein: PML78_02090, acpP (PML78_09320).
  2-Oxo-3-hydroxy-4-phosphobutanoate <=> O-Phospho-4-hydroxy-L-threonine. O-Phospho-4-hydroxy-L-threonine + 2-Oxoglutarate <=> 2-Oxo-3-hydroxy-4-phosphobutanoate + L-Glutamate (R05085, EC 2.6.1.52). Catalysed by phosphoserine aminotransferase: serC.
  D-Galactonate <=> 2-Dehydro-3-deoxy-D-galactonate. D-Galactonate <=> 2-Dehydro-3-deoxy-D-galactonate + H2O (R03033, EC 4.2.1.6). Catalysed by galactonate dehydratase: dgoD (PML78_06845).
  Inosine <=> Hypoxanthine. Inosine + Orthophosphate <=> Hypoxanthine + alpha-D-Ribose 1-phosphate (R01863, EC 2.4.2.1). Catalysed by purine-nucleoside phosphorylase: PML78_09030; purine-nucleoside phosphorylase: deoD.
  Thiamin monophosphate <=> Thiamine. Thiamin monophosphate + H2O <=> Thiamine + Orthophosphate (R02135, EC 3.1.3.100). Catalysed by ribosome biogenesis GTPase / thiamine phosphate phosphatase: rsgA (PML78_06600).
  Thiamine <=> Thiamin diphosphate. ATP + Thiamine <=> AMP + Thiamin diphosphate (R00619, EC 2.7.6.2). Catalysed by thiamine pyrophosphokinase: PML78_06590.
  2-trans,6-trans-Farnesal <=> Farnesoic acid. 2-trans,6-trans-Farnesal + NAD+ + H2O <=> Farnesoic acid + NADH + H+ (R08146, EC 1.2.1.3). Catalysed by aldehyde dehydrogenase (NAD+): PML78_08700.
  L-Threonine <=> 2-Oxobutanoate. L-Threonine <=> 2-Oxobutanoate + Ammonia (R00996, EC 4.3.1.19). Catalysed by threonine dehydratase: ilvA (PML78_02495), PML78_03830.
  (Gal)1 (GlcNAc)2 (S)1 <=> (Gal)1 (GlcNAc)1 (S)1. G13074 + H2O <=> G01391 + N-Acetyl-D-glucosamine (R07809, EC 3.2.1.52). Catalysed by hexosaminidase: PML78_06910.
  (Gal)1 (GlcNAc)2 (S)2 <=> (Gal)1 (GlcNAc)1 (S)1. G13073 + H2O <=> G01391 + N-Acetyl-D-glucosamine 6-sulfate (R07810, EC 3.2.1.52). Catalysed by hexosaminidase: PML78_06910.
  Ammonia <=> L-Glutamine. ATP + L-Glutamate + Ammonia <=> ADP + Orthophosphate + L-Glutamine (R00253, EC 6.3.1.2). Catalysed by glutamine synthetase: glnA (PML78_04375).
  L-Tyrosine <=> 3-(4-Hydroxyphenyl)pyruvate. L-Tyrosine + 2-Oxoglutarate <=> 3-(4-Hydroxyphenyl)pyruvate + L-Glutamate (R00734, EC 2.6.1.9). Catalysed by histidinol-phosphate aminotransferase: hisC.
  L-Aspartate <=> beta-Alanine. L-Aspartate <=> beta-Alanine + CO2 (R00489, EC 4.1.1.15). Catalysed by glutamate decarboxylase: PML78_05910.
  Reduced FMN <=> FMN. Reduced FMN + NAD+ <=> FMN + NADH + H+ (R05705, EC 1.5.1.39). Catalysed by FMN reductase [NAD(P)H]: PML78_09085.
  L-Serine <=> Pyruvate. L-Serine <=> Pyruvate + Ammonia (R00220, EC 4.3.1.17, 4.3.1.19). Catalysed by L-serine dehydratase: sdaAA (PML78_10925), sdaAB (PML78_10930); threonine dehydratase: ilvA, PML78_03830.
  3-Aminopropanal <=> beta-Alanine. 3-Aminopropanal + NAD+ + H2O <=> beta-Alanine + NADH + H+ (R00904, EC 1.2.1.3). Catalysed by aldehyde dehydrogenase (NAD+): PML78_08700.
  L-Glutamate + L-Cysteine <=> gamma-L-Glutamyl-L-cysteine. ATP + L-Glutamate + L-Cysteine <=> ADP + Orthophosphate + gamma-L-Glutamyl-L-cysteine (R00894, EC 6.3.2.2). Catalysed by glutamate---cysteine ligase / glutathione synthase: gshAB (PML78_09510).
  Decaprenol phosphate + UDP-N-acetyl-D-glucosamine <=> GlcNAc-pyrophosphoryldecaprenol. UDP-N-acetyl-D-glucosamine + Decaprenol phosphate <=> UMP + GlcNAc-pyrophosphoryldecaprenol (R12075, EC 2.7.8.35). Catalysed by UDP-GlcNAc:undecaprenyl-phosphate/decaprenyl-phosphate GlcNAc-1-phosphate transferase: PML78_03345.
  S-Adenosyl-L-methionine <=> S-Adenosyl-L-homocysteine. S-Adenosyl-L-methionine + DNA cytosine <=> S-Adenosyl-L-homocysteine + 5-Methylcytosine in DNA (R04858, EC 2.1.1.37). Catalysed by DNA (cytosine-5)-methyltransferase 1: dcm (PML78_00350), dcm (PML78_04140), dcm (PML78_04160).
  1D-myo-Inositol 3-phosphate <=> myo-Inositol. 1D-myo-Inositol 3-phosphate + H2O <=> myo-Inositol + Orthophosphate (R01187, EC 3.1.3.25). Catalysed by myo-inositol-1(or 4)-monophosphatase: PML78_00105.
  N4-Acetylaminobutanal <=> 4-Acetamidobutanoate. N4-Acetylaminobutanal + NAD+ + H2O <=> 4-Acetamidobutanoate + NADH + H+ (R05050, EC 1.2.1.3). Catalysed by aldehyde dehydrogenase (NAD+): PML78_08700.
  Dihydrolipoylprotein <=> Lipoylprotein. Dihydrolipoylprotein + NAD+ <=> Lipoylprotein + NADH + H+ (R03815, EC 1.8.1.4). Catalysed by dihydrolipoyl dehydrogenase: lpdA.
  1-Acyl-sn-glycerol 3-phosphate <=> Phosphatidate. Phosphatidate + CoA <=> 1-Acyl-sn-glycerol 3-phosphate + Acyl-CoA (R02241, EC 2.3.1.51). Catalysed by 1-acyl-sn-glycerol-3-phosphate acyltransferase: PML78_10735.
  2,5-Dioxopentanoate <=> 2-Oxoglutarate. 2,5-Dioxopentanoate + NADP+ + H2O <=> 2-Oxoglutarate + NADPH + H+ (R00264, EC 1.2.1.3). Catalysed by aldehyde dehydrogenase (NAD+): PML78_08700.
  (S)-1-Pyrroline-5-carboxylate <=> L-Proline. L-Proline + NAD+ <=> (S)-1-Pyrroline-5-carboxylate + NADH + H+ (R01248, EC 1.5.1.2). Catalysed by pyrroline-5-carboxylate reductase: proC.
  4-Amino-5-hydroxymethyl-2-methylpyrimidine <=> 4-Amino-2-methyl-5-(phosphooxymethyl)pyrimidine. ATP + 4-Amino-5-hydroxymethyl-2-methylpyrimidine <=> ADP + 4-Amino-2-methyl-5-(phosphooxymethyl)pyrimidine (R03471, EC 2.7.1.49). Catalysed by hydroxymethylpyrimidine/phosphomethylpyrimidine kinase: thiD.
  Prephenate <=> Phenylpyruvate. Prephenate <=> Phenylpyruvate + H2O + CO2 (R01373, EC 4.2.1.51). Catalysed by prephenate dehydratase: pheA (PML78_01260).
  Phenylpyruvate <=> L-Phenylalanine. L-Phenylalanine + 2-Oxoglutarate <=> Phenylpyruvate + L-Glutamate (R00694, EC 2.6.1.9). Catalysed by histidinol-phosphate aminotransferase: hisC.
  Prephenate <=> 3-(4-Hydroxyphenyl)pyruvate. Prephenate + NAD+ <=> 3-(4-Hydroxyphenyl)pyruvate + CO2 + NADH + H+ (R01728, EC 1.3.1.12). Catalysed by prephenate dehydrogenase: PML78_01245.
  L-Glutamate <=> 4-Aminobutanoate. L-Glutamate <=> 4-Aminobutanoate + CO2 (R00261, EC 4.1.1.15). Catalysed by glutamate decarboxylase: PML78_05910.
  alpha-D-Glucose 6-phosphate <=> D-Glucose 1-phosphate. D-Glucose 1-phosphate <=> alpha-D-Glucose 6-phosphate (R00959, EC 5.4.2.2). Catalysed by phosphoglucomutase: PML78_03095, PML78_07545.
  Phosphatidate <=> CDP-diacylglycerol. CTP + Phosphatidate <=> Diphosphate + CDP-diacylglycerol (R01799, EC 2.7.7.41). Catalysed by phosphatidate cytidylyltransferase: PML78_02255.
  Dihydrolipoylprotein <=> Enzyme N6-(dihydrolipoyl)lysine. Dihydrolipoylprotein + Lipoyl-carrier protein E2 <=> Glycine cleavage system H + Enzyme N6-(dihydrolipoyl)lysine (R12432, EC 2.3.1.204). Catalysed by lipoyl-[GcvH]:protein N-lipoyltransferase: PML78_11685.
  L-Arogenate <=> L-Phenylalanine. L-Arogenate <=> L-Phenylalanine + H2O + CO2 (R00691, EC 4.2.1.51). Catalysed by prephenate dehydratase: pheA.
  gamma-L-Glutamyl-L-cysteine <=> Glutathione. ATP + gamma-L-Glutamyl-L-cysteine + Glycine <=> ADP + Orthophosphate + Glutathione (R00497, EC 6.3.2.3). Catalysed by glutamate---cysteine ligase / glutathione synthase: gshAB.
  UDP-N-acetyl-alpha-D-glucosamine <=> UDP-N-acetyl-D-mannosamine (R00420, EC 5.1.3.14). Catalysed by UDP-N-acetylglucosamine 2-epimerase (non-hydrolysing): wecB (PML78_00065).
  D-Ribose 5-phosphate <=> 5-Phospho-alpha-D-ribose 1-diphosphate. ATP + D-Ribose 5-phosphate <=> AMP + 5-Phospho-alpha-D-ribose 1-diphosphate (R01049, EC 2.7.6.1). Catalysed by ribose-phosphate pyrophosphokinase: PML78_05825, PML78_06730.
  2-Oxoadipate <=> Glutaryl-CoA. 2-Oxoadipate + CoA + NAD+ <=> Glutaryl-CoA + CO2 + NADH + H+ (R01933, EC 1.2.1.-). Catalysed by dihydrolipoyl dehydrogenase: lpdA.
  Malonyl-[acyl-carrier protein] + Hexadecanoyl-[acp] <=> 3-Oxostearoyl-[acp]. Hexadecanoyl-[acp] + Malonyl-[acyl-carrier protein] <=> 3-Oxostearoyl-[acp] + Acyl-carrier protein + CO2 (R07762, EC 2.3.1.179). Catalysed by 3-oxoacyl-[acyl-carrier-protein] synthase II: fabF.
  3-Oxostearoyl-[acp] <=> (3R)-3-Hydroxyoctadecanoyl-[acyl-carrier protein]. 3-Oxostearoyl-[acp] + NADPH + H+ <=> (3R)-3-Hydroxyoctadecanoyl-[acyl-carrier protein] + NADP+ (R07763, EC 1.1.1.100). Catalysed by 3-oxoacyl-[acyl-carrier protein] reductase: fabG, PML78_05105, PML78_06565, PML78_07010.
  (3R)-3-Hydroxyoctadecanoyl-[acyl-carrier protein] <=> (2E)-Octadecenoyl-[acp]. (3R)-3-Hydroxyoctadecanoyl-[acyl-carrier protein] <=> (2E)-Octadecenoyl-[acp] + H2O (R07764, EC 2.3.1.-, 4.2.1.-). Catalysed by 3-hydroxyacyl-[acyl-carrier-protein] dehydratase: PML78_00635, fabZ.
  (2E)-Octadecenoyl-[acp] <=> Octadecanoyl-[acyl-carrier protein]. (2E)-Octadecenoyl-[acp] + NADH + H+ <=> Octadecanoyl-[acyl-carrier protein] + NAD+ (R07765, EC 1.3.1.9). Catalysed by enoyl-[acyl-carrier protein] reductase I: fabI.
  Octanoic acid <=> [Lipoyl-carrier protein E2]-N6-octanoyl-L-lysine. ATP + Octanoic acid + Lipoyl-carrier protein E2 <=> [Lipoyl-carrier protein E2]-N6-octanoyl-L-lysine + AMP + Diphosphate (R12429, EC 6.3.1.20). Catalysed by lipoate---protein ligase: PML78_03705.
  Retinol <=> Retinal. Retinol + NAD+ <=> Retinal + NADH + H+ (R02124, EC 1.1.1.1). Catalysed by alcohol dehydrogenase: PML78_10425.
  CoA <=> Acyl-carrier protein. CoA + Apo-[acyl-carrier protein] <=> Adenosine 3',5'-bisphosphate + Acyl-carrier protein (R01625, EC 2.7.8.7). Catalysed by holo-[acyl-carrier protein] synthase: acpS (PML78_09880).
  Propanoyl-CoA <=> Propanoyl phosphate. Propanoyl-CoA + Orthophosphate <=> Propanoyl phosphate + CoA (R00921, EC 2.3.1.8). Catalysed by phosphate acetyltransferase: pta.
  L-Glutamate <=> L-Glutamine. L-Glutamine + H2O <=> L-Glutamate + Ammonia (R00256, EC 3.5.1.2, 6.3.5.5). Catalysed by glutaminase: glsA (PML78_08345); carbamoyl-phosphate synthase large subunit: carB; carbamoyl-phosphate synthase small subunit: PML78_01150; phosphoribosylformylglycinamidine synthase subunit PurQ / glutaminase: purQ.
  L-Glutamate <=> D-Glutamate (R00260, EC 5.1.1.3). Catalysed by glutamate racemase: racE (PML78_00600).
  2-Oxoglutarate <=> L-Glutamate. 2 L-Glutamate + NADP+ <=> L-Glutamine + 2-Oxoglutarate + NADPH + H+ (R00114, EC 1.4.1.13). Catalysed by glutamate synthase (NADPH) large chain: gltB; glutamate synthase (NADPH) small chain: gltA, PML78_03385.
  Pyridoxine <=> Pyridoxine phosphate. ATP + Pyridoxine <=> ADP + Pyridoxine phosphate (R01909, EC 2.7.1.35). Catalysed by pyridoxine kinase: PML78_01390, thiD (PML78_09095).
  Ammonia <=> Carbamoyl phosphate. ATP + Ammonia + HCO3- <=> ADP + Carbamoyl phosphate + H2O (R00150, EC 2.7.2.2). Catalysed by carbamate kinase: arcC (PML78_02300), arcC (PML78_03845).
  L-Aspartate <=> D-Aspartate (R00491, EC 5.1.1.13). Catalysed by aspartate racemase: PML78_00755.
  Acetaldehyde <=> Acetate. Acetaldehyde + NAD+ + H2O <=> Acetate + NADH + H+ (R00710, EC 1.2.1.3). Catalysed by aldehyde dehydrogenase (NAD+): PML78_08700.
  Pyruvate <=> Acetyl phosphate. Pyruvate + Orthophosphate + Oxygen <=> Acetyl phosphate + Hydrogen peroxide + CO2 (R00207, EC 1.2.3.3). Catalysed by pyruvate oxidase: spxB (PML78_11800).
  Acetyl phosphate <=> Acetate. Acetyl phosphate + H2O <=> Acetate + Orthophosphate (R00317, EC 3.6.1.7). Catalysed by acylphosphatase: PML78_02995.
  Pyruvate <=> Acetyl-CoA. Acetyl-CoA + Formate <=> CoA + Pyruvate (R00212, EC 2.3.1.54). Catalysed by formate C-acetyltransferase: pflB (PML78_04350), pflB (PML78_13015).
  Pyruvate <=> (S)-Lactate. (S)-Lactate + NAD+ <=> Pyruvate + NADH + H+ (R00703, EC 1.1.1.27). Catalysed by L-lactate dehydrogenase: PML78_01770, PML78_06530.
  Pyruvate <=> L-Cysteine. L-Cysteine + H2O <=> Hydrogen sulfide + Pyruvate + Ammonia (R00782, EC 4.4.1.13). Catalysed by cysteine-S-conjugate beta-lyase: PML78_10305; cysteine-S-conjugate beta-lyase: PML78_04815, PML78_07145.
  L-Cystine <=> Thiocysteine. L-Cystine + H2O <=> Pyruvate + Ammonia + Thiocysteine (R02408, EC 4.4.1.13). Catalysed by cysteine-S-conjugate beta-lyase: PML78_10305; cysteine-S-conjugate beta-lyase: PML78_04815, PML78_07145.
  D-Alanine <=> D-Alanyl-D-alanine. ATP + 2 D-Alanine <=> ADP + Orthophosphate + D-Alanyl-D-alanine (R01150, EC 6.3.2.4). Catalysed by D-alanine-D-alanine ligase: PML78_09865.
  D-Alanine <=> O-D-Alanyl-poly(ribitol phosphate). ATP + D-Alanine + Poly(ribitol phosphate) <=> AMP + Diphosphate + O-D-Alanyl-poly(ribitol phosphate) (R02718, EC 6.1.1.13). Catalysed by D-alanine--poly(phosphoribitol) ligase subunit 1: dltA (PML78_03735); D-alanine--poly(phosphoribitol) ligase subunit 2: dltC (PML78_03725).
  L-Cysteine + [Enzyme]-cysteine <=> [Enzyme]-S-sulfanylcysteine. [Enzyme]-cysteine + L-Cysteine <=> [Enzyme]-S-sulfanylcysteine + L-Alanine (R07460, EC 2.8.1.7). Catalysed by cysteine desulfurase: PML78_04490, PML78_05820.
  3-Sulfino-L-alanine <=> Hypotaurine. 3-Sulfino-L-alanine <=> Hypotaurine + CO2 (R02466, EC 4.1.1.15). Catalysed by glutamate decarboxylase: PML78_05910.
  Taurine <=> L-Cysteate. L-Cysteate <=> Taurine + CO2 (R01682, EC 4.1.1.15). Catalysed by glutamate decarboxylase: PML78_05910.
  Phosphoenolpyruvate <=> Pyruvate. Nucleoside triphosphate + Pyruvate <=> NDP + Phosphoenolpyruvate (R02320, EC 2.7.1.40). Catalysed by pyruvate kinase: pyk.
  Oxaloacetate <=> Pyruvate. Oxaloacetate + 2 Sodium cation <=> Pyruvate + CO2 + 2 Sodium cation (R12212, EC 7.2.4.2). Catalysed by oxaloacetate decarboxylase (Na+ extruding) subunit alpha: PML78_09445, PML78_09800; carboxybiotin decarboxylase: PML78_09410, PML78_13140.
  2-Oxoglutarate <=> Succinyl-CoA. 2-Oxoglutarate + CoA + NAD+ <=> Succinyl-CoA + CO2 + NADH + H+ (R08549, EC 1.2.1.105). Catalysed by dihydrolipoyl dehydrogenase: lpdA.
  D-Glutamate <=> D-Glutamine. D-Glutamine + H2O <=> D-Glutamate + Ammonia (R01579, EC 3.5.1.2). Catalysed by glutaminase: glsA; phosphoribosylformylglycinamidine synthase subunit PurQ / glutaminase: purQ.
  2-Hydroxy-6-oxoocta-2,4,7-trienoate <=> 3-Vinylcatechol. 3-Vinylcatechol + Oxygen <=> 2-Hydroxy-6-oxoocta-2,4,7-trienoate (R05404, EC 1.13.11.2). Catalysed by catechol 2,3-dioxygenase: PML78_05555.
  (S)-Methylmalonate semialdehyde <=> Methylmalonate. (S)-Methylmalonate semialdehyde + NAD+ + H2O <=> Methylmalonate + NADH + H+ (R03869, EC 1.2.1.3). Catalysed by aldehyde dehydrogenase (NAD+): PML78_08700.
